Organism: Saccharomyces cerevisiae S288C
Source: YMDB

## Proteins
Probable 1-acyl-sn-glycerol-3-phosphate acyltransferase (SLC1, YDL052C, P33333); Glycerol-3-phosphate O-acyltransferase 1 (GPT1, YBL011W, P32784); Glycerol-3-phosphate O-acyltransferase 2 (GPT2, YKR067W, P36148); Lysophospholipid acyltransferase (ALE1, YOR175C, Q08548); CDP-diacylglycerol--glycerol-3-phosphate 3-phosphatidyltransferase (PGS1, YCL004W, P25578); Phosphatidate cytidylyltransferase (CDS1, YBR029C, P38221); Cardiolipin synthase (CRD1, YDL142C, Q07560); Lipase 5 (TGL5, YOR081C, Q12043); Lipase 4 (TGL4, YKR089C, P36165); Phosphatidylglycerophosphatase GEP4, mitochondrial (GEP4, YHR100C, P38812); Taz1p (N1NWI7); Cld1p (N1P9W4); Mitochondrial distribution and morphology protein 35 (MDM35, YKL053C-A, O60200); Mitochondrial distribution and morphology protein 10 (MDM10, YAL010C, P18409); Maintenance of mitochondrial morphology protein 1 (MMM1, YLL006W, P41800); Mitochondrial distribution and morphology protein 34 (MDM34, YGL219C, P53083); Phosphatidate cytidylyltransferase, mitochondrial (TAM41, YGR046W, P53230); Protein UPS1, mitochondrial (UPS1, YLR193C, Q05776); Lysophosphatidic acid:oleoyl-CoA acyltransferase 1 (LOA1, YPR139C, Q06508); Mitochondrial distribution and morphology protein 12 (MDM12, YOL009C, Q92328)

## Metabolites
Coenzyme A; Glycerol 3-phosphate; Pyrophosphate; LPA(16:0/0:0); Cytidine triphosphate; Palmityl-CoA; Dihydroxyacetone phosphate; Cytidine monophosphate; NADPH; NADP; hexadec-2-enoyl-CoA; palmitoyl-CoA; hydron; water; phosphate; PA(16:0/16:1(9Z)); CL(10:0/22:1(11Z)/10:0/22:1(9Z)); 1-MLCL(0:0/16:0/16:0/16:0); 2-MLCL(16:0/16:0/16:0/0:0); CDP-DG(10:0/22:1(9Z)); CDP-DG(16:0/16:0); PA(10:0/22:1(11Z)); PGP(10:0/22:1(11Z)); PG(10:0/22:1(11Z)); Glycerone phosphate

## Reactions of these enzymes among the pathway's metabolites
1. PA(10:0/22:1(11Z)) + Hydrogen Ion + Cytidine triphosphate => Pyrophosphate + CDP-DG(16:0/16:0); enzyme: Phosphatidate cytidylyltransferase (CDS1), Phosphatidate cytidylyltransferase, mitochondrial (TAM41)
2. CDP-DG(16:0/16:0) + Glycerol 3-phosphate => PGP(10:0/22:1(11Z)) + Hydrogen Ion + Cytidine monophosphate; enzyme: CDP-diacylglycerol--glycerol-3-phosphate 3-phosphatidyltransferase (PGS1)
3. PGP(10:0/22:1(11Z)) + Water => Phosphate + PG(10:0/22:1(11Z)); enzyme: Phosphatidylglycerophosphatase GEP4, mitochondrial (GEP4)
4. PG(10:0/22:1(11Z)) + CDP-DG(10:0/22:1(9Z)) => Cytidine monophosphate + Hydrogen Ion + CL(10:0/22:1(11Z)/10:0/22:1(9Z)); enzyme: Cardiolipin synthase (CRD1)
5. CL(10:0/22:1(11Z)/10:0/22:1(9Z)) => 1-MLCL(0:0/16:0/16:0/16:0); enzyme: Cld1p (N1P9W4)
6. 2-MLCL(16:0/16:0/16:0/0:0) => CL(10:0/22:1(11Z)/10:0/22:1(9Z)); enzyme: Taz1p (N1NWI7)

Pathway: Cardiolipin Biosynthesis CL(10:0/22:1(11Z)/10:0/22:1(9Z)) (PW005853)